Pentose and glucuronate interconversions in Mycoplasma pneumoniae (strain ATCC 15531 / NBRC 14401 / NCTC 10119 / FH)
Subsystem of Path2Models BMID000000142750, a genome-scale metabolic model of Mycoplasma pneumoniae (strain ATCC 15531 / NBRC 14401 / NCTC 10119 / FH). It holds 4 reactions and 4 genes.
The model assigns no subsystems; reactions are grouped by the KEGG pathway of their KEGG reaction, so a group may be only a fragment of its pathway. Arrows are two-way because the pipeline did not curate directions.

1. D-Ribulose-5-phosphate 3-epimerase (MNXR4653_i), EC 5.1.3.1
   D-xylulose 5-phosphate(2-) <=> D-ribulose 5-phosphate(2-)  (intracellular)
   Genes: MPNE_0283

2. UTP:alpha-D-glucose-1-phosphate uridylyltransferase (MNXR37123_i), EC 2.7.7.9
   H(+) + diphosphate(3-) + UDP-D-glucose(2-) <=> H(+) + UTP (3-) + alpha-D-glucose 1-phosphate(2-)  (intracellular)
   Genes: MPNE_0777

3. 3-dehydro-L-gulonate-6-phosphate carboxy-lyase (MNXR3177_i), EC 4.1.1.85
   H(+) + 3-dehydro-L-gulonate 6-phosphate <=> L-xylulose 5-phosphate(2-) + CO(2)  (intracellular)
   Genes: MPNE_0573

4. L-ribulose-5-phosphate 3-epimerase (MNXR5347_i), EC 5.-.-.-, 5.1.3.1, 5.1.3.22
   L-xylulose 5-phosphate(2-) <=> L-ribulose 5-phosphate(2-)  (intracellular)
   Genes: MPNE_0572

Genes: MPNE_0283, MPNE_0777, MPNE_0573, MPNE_0572